One subsystem of SRR9206447.asm1 (Gibbons-Lab/2021_microbiome_course_data), a genome-scale metabolic model of an organism or community that the file does not name: 28 reactions and 30 genes.
The model file names no subsystems; reactions are grouped by the subsystem or pathway that their identifiers have in BiGG, VMH, KEGG or MetaCyc, so a group may be only a fragment of its pathway.

1. Adenylosuccinate synthase, EC 6.3.4.4
   L-Aspartate + GTP + IMP → N6-(1,2-Dicarboxyethyl)-AMP + GDP + 2 H+ + Phosphate  (cytosol)
   Genes: k141_18_19

2. Adenylsuccinate lyase, EC 4.3.2.2
   N6-(1,2-Dicarboxyethyl)-AMP ⇌ AMP + Fumarate  (cytosol)
   Genes: k141_17_38

3. Adenylosuccinate lyase, EC 4.3.2.2
   (S)-2-[5-Amino-1-(5-phospho-D-ribosyl)imidazole-4-carboxamido]succinate ⇌ 5-Amino-1-(5-Phospho-D-ribosyl)imidazole-4-carboxamide + Fumarate  (cytosol)
   Genes: k141_17_38

4. Phosphoribosylaminoimidazolecarboxamide formyltransferase, EC 2.1.2.3
   10-Formyltetrahydrofolate + 5-Amino-1-(5-Phospho-D-ribosyl)imidazole-4-carboxamide ⇌ 5-Formamido-1-(5-phospho-D-ribosyl)imidazole-4-carboxamide + 5,6,7,8-Tetrahydrofolate  (cytosol)
   Genes: k141_10_32 or k141_77_13

5. IMP cyclohydrolase, EC 2.1.2.3, 3.5.4.10
   H2O + IMP ⇌ 5-Formamido-1-(5-phospho-D-ribosyl)imidazole-4-carboxamide  (cytosol)
   Genes: k141_10_32 or k141_77_13

6. Phosphoribosylglycinamide formyltransferase, EC 2.1.2.2
   10-Formyltetrahydrofolate + N1-(5-Phospho-D-ribosyl)glycinamide ⇌ N2-Formyl-N1-(5-phospho-D-ribosyl)glycinamide + H+ + 5,6,7,8-Tetrahydrofolate  (cytosol)
   Genes: k141_104_103 or k141_109_59 or k141_28_130 or k141_45_15

7. Phosphoribosylformylglycinamidine synthase, EC 6.3.5.3
   ATP + N2-Formyl-N1-(5-phospho-D-ribosyl)glycinamide + L-Glutamine + H2O → ADP + 2-(Formamido)-N1-(5-phospho-D-ribosyl)acetamidine + L-Glutamate + 2 H+ + Phosphate  (cytosol)
   Genes: k141_91_13

8. Phosphoribosylaminoimidazole synthase, EC 6.3.3.1
   ATP + 2-(Formamido)-N1-(5-phospho-D-ribosyl)acetamidine → ADP + 5-amino-1-(5-phospho-D-ribosyl)imidazole + H+ + Phosphate  (cytosol)
   Genes: k141_45_15

9. Phosphoribosylaminoimidazole carboxylase, EC 6.3.4.18
   5-amino-1-(5-phospho-D-ribosyl)imidazole + ATP + Bicarbonate → 5-phosphoribosyl-5-carboxyaminoimidazole + ADP + H+ + Phosphate  (cytosol)
   Genes: k141_104_103 or k141_16_3

10. Phosphoribosylaminoimidazole carboxylase (mutase rxn), EC 5.4.99.18
   5-amino-1-(5-phospho-D-ribosyl)imidazole-4-carboxylate ⇌ 5-phosphoribosyl-5-carboxyaminoimidazole  (cytosol)
   Genes: k141_16_3

11. Fumarate dependent DHORD, EC 1.3.98.1
   (S)-Dihydroorotate + Fumarate → Orotate + Succinate  (cytosol)
   Genes: k141_24_124 or k141_24_28 or k141_36_26

12. Orotate phosphoribosyltransferase, EC 2.4.2.10
   Orotidine 5'-phosphate + Diphosphate ⇌ Orotate + 5-Phospho-alpha-D-ribose 1-diphosphate  (cytosol)
   Genes: k141_101_21

13. Glutamine phosphoribosyldiphosphate amidotransferase, EC 2.4.2.14
   L-Glutamine + H2O + 5-Phospho-alpha-D-ribose 1-diphosphate → L-Glutamate + Diphosphate + 5-Phospho-beta-D-ribosylamine  (cytosol)
   Genes: k141_116_4 or k141_44_20

14. Phosphoribosylglycinamide synthase, EC 6.3.4.13
   ATP + Glycine + 5-Phospho-beta-D-ribosylamine ⇌ ADP + N1-(5-Phospho-D-ribosyl)glycinamide + H+ + Phosphate  (cytosol)
   Genes: k141_45_15

15. GAR transformylase-T, EC 2.1.2.-
   ATP + Formate + N1-(5-Phospho-D-ribosyl)glycinamide → ADP + N2-Formyl-N1-(5-phospho-D-ribosyl)glycinamide + H+ + Phosphate  (cytosol)
   Genes: k141_104_103 or k141_109_59

16. Aspartate carbamoyltransferase, EC 2.1.3.2
   L-Aspartate + Carbamoyl phosphate → N-Carbamoyl-L-aspartate + H+ + Phosphate  (cytosol)
   Genes: k141_104_66 or k141_44_22

17. Dihydroorotase, EC 3.5.2.3
   (S)-Dihydroorotate + H2O ⇌ N-Carbamoyl-L-aspartate + H+  (cytosol)
   Genes: k141_104_132 or k141_44_22 or k141_86_27

18. CTP synthase (glutamine), EC 6.3.4.2
   ATP + L-Glutamine + H2O + UTP → ADP + CTP + L-Glutamate + 2 H+ + Phosphate  (cytosol)
   Genes: k141_44_66

19. Dihydoorotic acid dehydrogenase (quinone8)
   (S)-Dihydroorotate + Ubiquinone-8 → Orotate + Ubiquinol-8  (cytosol)
   Genes: k141_24_28 or (k141_24_124 and k141_24_125) or (k141_24_125 and k141_36_26)

20. Dihydroorotic acid (menaquinone-8)
   (S)-Dihydroorotate + Menaquinone 8 → Menaquinol 8 + Orotate  (cytosol)
   Genes: k141_24_28 or (k141_24_124 and k141_24_125)

21. Dihydoorotic acid dehydrogenase  irreversible, EC 1.3.99.11
   (S)-Dihydroorotate + O2 → Hydrogen peroxide + Orotate  (cytosol)
   Genes: k141_24_124 or k141_24_28 or k141_36_26 or (k141_24_124 and k141_24_125)

22. IMP dehydrogenase, EC 1.1.1.205
   H2O + IMP + NAD+ → H+ + NADH + Xanthosine 5'-phosphate  (cytosol)
   Genes: k141_17_14

23. GMP synthase, EC 6.3.5.2
   ATP + Ammonium + Xanthosine 5'-phosphate → AMP + GMP + 2 H+ + Diphosphate  (cytosol)
   Genes: k141_13_72 or k141_30_7

24. Guanylate kinase  GMPdATP, EC 2.7.4.8
   DATP + GMP ⇌ DADP + GDP  (cytosol)
   Genes: k141_123_126

25. GMP synthase, EC 6.3.5.2
   ATP + L-Glutamine + H2O + Xanthosine 5'-phosphate → AMP + L-Glutamate + GMP + 2 H+ + Diphosphate  (cytosol)
   Genes: k141_13_72 or k141_30_7

26. Orotidine-5'-phosphate decarboxylase, EC 4.1.1.23
   H+ + Orotidine 5'-phosphate → CO2 + UMP  (cytosol)

27. Phosphoribosylaminoimidazolesuccinocarboxamide synthase, EC 6.3.2.6
   5-amino-1-(5-phospho-D-ribosyl)imidazole-4-carboxylate + L-Aspartate + ATP → (S)-2-[5-Amino-1-(5-phospho-D-ribosyl)imidazole-4-carboxamido]succinate + ADP + H+ + Phosphate  (cytosol)
   Genes: k141_13_121

28. YUMP synthetase
   Alpha-D-Ribose 5-phosphate + Uracil ⇌ H2O + Pseudouridine 5 phosphate  (cytosol)
   Genes: k141_45_56 or (k141_101_40 and k141_17_39)

Subsystem: Purine and Pyrimidine Biosynthesis